L-lysine degradation X in an organism or community that the file does not name
Subsystem of MAGs_co_1157 (ParkinsonLab/ChickenGIT_modeling), a genome-scale metabolic model of an organism or community that the file does not name. It holds 9 reactions and 5 genes.

- H+ + L-Lysine → CO2 + Cadaverine in the cytosol. L-lysine carboxy-lyase (cadaverine-forming) (EC 4.1.1.18), encoded by MAGs_co_1157_fna8_2189_4429.
- 2 H+ + NADH + beta-Alanine ⇌ H2O + NAD + 3-Aminopropanal in the cytosol. 3-aminopropanal:NAD+ oxidoreductase (EC 1.2.1.5), encoded by MAGs_co_1157_fna6_9766_11169.
- 2-Oxoglutarate + Putrescine → L-Glutamate + 4-Aminobutanal in the cytosol. putrescine:2-oxoglutarate aminotransferase (EC 2.6.1.82), encoded by MAGs_co_1157_fna9_49642_48584.
- 2-Oxoglutarate + 5-Aminopentanoate ⇌ L-Glutamate + 5-Oxopentanoate in the cytosol. 5-Aminopentanoate:2-oxoglutarate aminotransferase (EC 2.6.1.48), encoded by MAGs_co_1157_fna16_19794_18529.
- H2O + NAD + 5-Oxopentanoate ⇌ 2 H+ + NADH + Glutarate in the cytosol. glutarate-semialdehyde:NAD+ oxidoreductase (EC 1.2.1.20), encoded by MAGs_co_1157_fna1_36873_38270 or MAGs_co_1157_fna6_9766_11169.
- H2O + NAD + 4-Aminobutanal → 2 H+ + NADH + GABA in the cytosol. 4-aminobutanal:NAD+ 1-oxidoreductase (EC 1.2.1.19, 1.5.1.35), encoded by MAGs_co_1157_fna6_9766_11169.
- 4-Aminobutanal ⇌ H2O + 1-Pyrroline in the cytosol. rxn05118 (EC 2.6.1.82), encoded by MAGs_co_1157_fna9_49642_48584.
- 2 H2O + NAD + 1-Pyrroline → 2 H+ + NADH + GABA in the cytosol. 1-pyrroline dehydrogenase (EC 1.2.1.19, 1.5.1.35), encoded by MAGs_co_1157_fna6_9766_11169.
- Succinyl-CoA + Meglutol ⇌ Succinate + HMG-CoA in the cytosol. succinyl-CoA:3-hydroxy-3-methylglutarate CoA-transferase (EC 2.8.3.13), no gene assigned.